Pathway: Ribosome - Bifidobacterium animalis subsp. animalis ATCC 25527
KEGG pathway bni03010
Organism: Bifidobacterium animalis subsp. animalis ATCC 25527 (Prokaryotes > Bacteria > Actinomycetota > Bifidobacterium)
Genes are placed on KEGG's reference pathway by orthology. The organism may not use every step.
Class: Genetic Information Processing > Translation

Genes
rpsA (BANAN_04875): 30S ribosomal protein S1 [K02945]
rpsB (BANAN_03810): 30S ribosomal protein S2 [K02967]
rpsC (BANAN_02030): 30S ribosomal protein S3 [K02982]
rpsD (BANAN_04680): 30S ribosomal protein S4 [K02986]
rpsE (BANAN_02085): 30S ribosomal protein S5 [K02988]
rpsF (BANAN_07245): 30S ribosomal protein S6 [K02990]
BANAN_03085: 30S ribosomal protein S7 [K02992]
rpsH (BANAN_02070): 30S ribosomal protein S8 [K02994]
rpsI (BANAN_01970): 30S ribosomal protein S9 [K02996]
rpsJ (BANAN_01995): 30S ribosomal protein S10 [K02946]
BANAN_02125: 30S ribosomal protein S11 [K02948]
rpsL (BANAN_03080): 30S ribosomal protein S12 [K02950]
rpsM (BANAN_02120): 30S ribosomal protein S13 [K02952]
rpsN (BANAN_02065): 30S ribosomal protein S14 [K02954]
rpsO (BANAN_01670): 30S ribosomal protein S15 [K02956]
rpsP (BANAN_01395): 30S ribosomal protein S16 [K02959]
rpsQ (BANAN_02045): 30S ribosomal protein S17 [K02961]
rpsR (BANAN_07235): 30S ribosomal protein S18 [K02963]
rpsS (BANAN_02020): 30S ribosomal protein S19 [K02965]
rpsT (BANAN_04470): 30S ribosomal protein S20 [K02968]
rplA (BANAN_01620): 50S ribosomal protein L1 [K02863]
rplB (BANAN_02015): 50S ribosomal protein L2 [K02886]
rplC (BANAN_02000): 50S ribosomal protein L3 [K02906]
rplD (BANAN_02005): 50S ribosomal protein L4 [K02926]
rplE (BANAN_02060): 50S ribosomal protein L5 [K02931]
rplF (BANAN_02075): 50S ribosomal protein L6 [K02933]
rplL (BANAN_01865): 50S ribosomal protein L7/L12 [K02935]
rplI (BANAN_07230): 50S ribosomal protein L9 [K02939]
rplJ (BANAN_01860): 50S ribosomal protein L10 [K02864]
rplK (BANAN_01615): 50S ribosomal protein L11 [K02867]
rplM (BANAN_01965): 50S ribosomal protein L13 [K02871]
rplN (BANAN_02050): 50S ribosomal protein L14 [K02874]
rplO (BANAN_02095): 50S ribosomal protein L15 [K02876]
rplP (BANAN_02035): 50S ribosomal protein L16 [K02878]
rplQ (BANAN_02135): 50S ribosomal protein L17 [K02879]
rplR (BANAN_02080): 50S ribosomal protein L18 [K02881]
rplS (BANAN_01540): 50S ribosomal protein L19 [K02884]
rplT (BANAN_05705): 50S ribosomal protein L20 [K02887]
rplU (BANAN_01580): 50S ribosomal protein L21 [K02888]
rplV (BANAN_02025): 50S ribosomal protein L22 [K02890]
rplW (BANAN_02010): 50S ribosomal protein L23 [K02892]
rplX (BANAN_02055): 50S ribosomal protein L24 [K02895]
BANAN_04485: 50S ribosomal protein L25/general stress protein Ctc [K02897]
rpmA (BANAN_01585): 50S ribosomal protein L27 [K02899]
rpmB (BANAN_01365): 50S ribosomal protein L28 [K02902]
BANAN_02040: ribosomal protein L29 [K02904]
BANAN_02090: ribosomal protein L30 [K02907]
rpmE (BANAN_02595): 50S ribosomal protein L31 [K02909]
rpmE (BANAN_02660): 50S ribosomal protein L31 [K02909]
rpmF (BANAN_01460): 50S ribosomal protein L32 [K02911]
rpmG (BANAN_01915): 50S ribosomal protein L33 [K02913]
rpmH (BANAN_07840): 50S ribosomal protein L34 [K02914]
rpmI (BANAN_05710): 50S ribosomal protein L35 [K02916]
rpmJ (BANAN_02115): 50S ribosomal protein L36 [K02919]
BANAN_r07959: 16S ribosomal RNA [K01977]
BANAN_r07963: 16S ribosomal RNA [K01977]
BANAN_r07961: 16S ribosomal RNA [K01977]
BANAN_r07957: 16S ribosomal RNA [K01977]
BANAN_r07951: 5S ribosomal RNA [K01985]
BANAN_r07955: 5S ribosomal RNA [K01985]
BANAN_r07953: 5S ribosomal RNA [K01985]
